A KEGG organism pathway
Organism: Staphylococcus aureus 08BA02176 (LA-MRSA) (Prokaryotes > Bacteria > Bacilli > Staphylococcus)
Derived from the reference map by orthology, which does not show that the pathway is active here.

Reaction sequence 1:
1. beta-D-Glucose 6-phosphate <=> D-Glucono-1,5-lactone 6-phosphate. beta-D-Glucose 6-phosphate + NADP+ <=> D-Glucono-1,5-lactone 6-phosphate + NADPH + H+ (R02736, EC 1.1.1.363, 1.1.1.49). Catalysed by glucose-6-phosphate 1-dehydrogenase: zwf (C248_1546). Alternatively: beta-D-Glucose 6-phosphate + NAD+ <=> D-Glucono-1,5-lactone 6-phosphate + NADH + H+ (R10907, EC 1.1.1.363). Catalysed by glucose-6-phosphate 1-dehydrogenase: zwf.
2. D-Glucono-1,5-lactone 6-phosphate <=> 6-Phospho-D-gluconate. D-Glucono-1,5-lactone 6-phosphate + H2O <=> 6-Phospho-D-gluconate (R02035, EC 3.1.1.31). Catalysed by 6-phosphogluconolactonase: C248_2000.
3. 6-Phospho-D-gluconate <=> D-Ribulose 5-phosphate. 6-Phospho-D-gluconate + NADP+ <=> D-Ribulose 5-phosphate + CO2 + NADPH + H+ (R01528, EC 1.1.1.44). Catalysed by 6-phosphogluconate dehydrogenase: gnd (C248_1552). Alternatively: 6-Phospho-D-gluconate + NAD+ <=> D-Ribulose 5-phosphate + CO2 + NADH + H+ (R10221, EC 1.1.1.343). Catalysed by 6-phosphogluconate dehydrogenase: gnd.
4. D-Ribulose 5-phosphate <=> D-Xylulose 5-phosphate (R01529, EC 5.1.3.1). Catalysed by ribulose-phosphate 3-epimerase: C248_1252.
5. From the product of step 3: D-Ribulose 5-phosphate <=> D-Ribose 5-phosphate. D-Ribose 5-phosphate <=> D-Ribulose 5-phosphate (R01056, EC 5.3.1.6). Catalysed by ribose 5-phosphate isomerase A: C248_2378.
6. D-Ribose 5-phosphate + D-Xylulose 5-phosphate <=> Sedoheptulose 7-phosphate + D-Glyceraldehyde 3-phosphate. Sedoheptulose 7-phosphate + D-Glyceraldehyde 3-phosphate <=> D-Ribose 5-phosphate + D-Xylulose 5-phosphate (R01641, EC 2.2.1.1). Catalysed by transketolase: C248_1378.
7. Sedoheptulose 7-phosphate + D-Glyceraldehyde 3-phosphate <=> D-Erythrose 4-phosphate + D-Fructose 6-phosphate (R08575, EC 2.2.1.2). Catalysed by transaldolase: C248_1828.
8. D-Erythrose 4-phosphate + D-Xylulose 5-phosphate <=> D-Fructose 6-phosphate + D-Glyceraldehyde 3-phosphate. D-Fructose 6-phosphate + D-Glyceraldehyde 3-phosphate <=> D-Erythrose 4-phosphate + D-Xylulose 5-phosphate (R01067, EC 2.2.1.1). Catalysed by transketolase: C248_1378.
9. D-Fructose 6-phosphate <=> alpha-D-Glucose 6-phosphate. alpha-D-Glucose 6-phosphate <=> D-Fructose 6-phosphate (R13199, EC 5.3.1.9). Catalysed by glucose-6-phosphate isomerase: C248_0963.
10. alpha-D-Glucose 6-phosphate <=> beta-D-Glucose 6-phosphate (R02739, EC 5.3.1.9). Catalysed by glucose-6-phosphate isomerase: C248_0963.

Reaction sequence 2:
1. D-Ribulose 5-phosphate + Formaldehyde <=> D-arabino-Hex-3-ulose 6-phosphate (R05338, EC 4.1.2.43). Catalysed by 3-hexulose-6-phosphate synthase: C248_0645.
2. D-arabino-Hex-3-ulose 6-phosphate <=> D-Fructose 6-phosphate (R05339, EC 5.3.1.27). Catalysed by 6-phospho-3-hexuloisomerase: C248_0646.
3. D-Fructose 6-phosphate <=> D-Fructose 1,6-bisphosphate. ATP + D-Fructose 6-phosphate <=> ADP + D-Fructose 1,6-bisphosphate (R00756, EC 2.7.1.11). Catalysed by 6-phosphofructokinase 1: pfkA (C248_1740).
4. D-Fructose 1,6-bisphosphate <=> D-Glyceraldehyde 3-phosphate. D-Fructose 1,6-bisphosphate <=> Glycerone phosphate + D-Glyceraldehyde 3-phosphate (R01068, EC 4.1.2.13). Catalysed by fructose-bisphosphate aldolase, class I: fda (C248_2665); fructose-bisphosphate aldolase, class II: C248_2139.

Reaction sequence 3:
1. Acetyl-CoA <=> Acetyl phosphate. Acetyl-CoA + Orthophosphate <=> CoA + Acetyl phosphate (R00230, EC 2.3.1.8). Catalysed by phosphate acetyltransferase: pta (C248_0663).
2. Acetyl phosphate <=> Acetate. ATP + Acetate <=> ADP + Acetyl phosphate (R00315, EC 2.7.2.1). Catalysed by acetate kinase: ackA (C248_1752).

Reaction sequence 4 (genes listed for only part of it):
1. CO2 + D-Ribulose 1,5-bisphosphate <=> 3-Phospho-D-glycerate. Reaction R00024. No gene is listed for this step.
2. 3-Phospho-D-glycerate <=> 3-Phospho-D-glyceroyl phosphate. ATP + 3-Phospho-D-glycerate <=> ADP + 3-Phospho-D-glyceroyl phosphate (R01512, EC 2.7.2.3). Catalysed by phosphoglycerate kinase: pgk (C248_0864).
3. 3-Phospho-D-glyceroyl phosphate <=> D-Glyceraldehyde 3-phosphate. D-Glyceraldehyde 3-phosphate + Orthophosphate + NAD+ <=> 3-Phospho-D-glyceroyl phosphate + NADH + H+ (R01061, EC 1.2.1.12, 1.2.1.59). Catalysed by glyceraldehyde 3-phosphate dehydrogenase (phosphorylating): gap1 (C248_0863); glyceraldehyde-3-phosphate dehydrogenase (NAD(P)+) (phosphorylating): gap2 (C248_1729). Alternatively: D-Glyceraldehyde 3-phosphate + Orthophosphate + NADP+ <=> 3-Phospho-D-glyceroyl phosphate + NADPH + H+ (R01063, EC 1.2.1.59). Catalysed by glyceraldehyde-3-phosphate dehydrogenase (NAD(P)+) (phosphorylating): gap2.
4. D-Glyceraldehyde 3-phosphate <=> Glycerone phosphate (R01015, EC 5.3.1.1). Catalysed by triosephosphate isomerase (TIM): tpiA (C248_0865).
5. D-Glyceraldehyde 3-phosphate + Glycerone phosphate <=> D-Fructose 1,6-bisphosphate. Reaction R01068 (fda, C248_2139), as in step 4 of reaction sequence 2.
6. D-Fructose 1,6-bisphosphate <=> D-Fructose 6-phosphate. D-Fructose 1,6-bisphosphate + H2O <=> D-Fructose 6-phosphate + Orthophosphate (R00762, EC 3.1.3.11). Catalysed by fructose-1,6-bisphosphatase III: fbp (C248_2573).
7. D-Fructose 6-phosphate + D-Glyceraldehyde 3-phosphate <=> D-Erythrose 4-phosphate + D-Xylulose 5-phosphate. Reaction R01067 (C248_1378), as in step 8 of reaction sequence 1.
8. D-Erythrose 4-phosphate + Glycerone phosphate <=> Sedoheptulose 1,7-bisphosphate. Sedoheptulose 1,7-bisphosphate <=> Glycerone phosphate + D-Erythrose 4-phosphate (R01829, EC 4.1.2.13). Catalysed by fructose-bisphosphate aldolase, class I: fda; fructose-bisphosphate aldolase, class II: C248_2139.
9. From the product of step 7: D-Erythrose 4-phosphate + D-Fructose 6-phosphate <=> Sedoheptulose 7-phosphate + D-Glyceraldehyde 3-phosphate. Reaction R08575 (C248_1828), as in step 7 of reaction sequence 1.
10. From the product of step 8: Sedoheptulose 1,7-bisphosphate <=> Sedoheptulose 7-phosphate. Reaction R01845. No gene is listed for this step.
11. Sedoheptulose 7-phosphate + D-Glyceraldehyde 3-phosphate <=> D-Ribose 5-phosphate + D-Xylulose 5-phosphate. Reaction R01641 (C248_1378), as in step 6 of reaction sequence 1.
12. D-Ribose 5-phosphate <=> D-Ribulose 5-phosphate. Reaction R01056 (C248_2378), as in step 5 of reaction sequence 1.
13. From the product of step 11: D-Xylulose 5-phosphate <=> D-Ribulose 5-phosphate. Reaction R01529 (C248_1252), as in step 4 of reaction sequence 1.
14. D-Ribulose 5-phosphate <=> D-Ribulose 1,5-bisphosphate. Reaction R01523. No gene is listed for this step.

Reaction sequence 5 (genes listed for only part of it):
1. Acetyl-CoA <=> Pyruvate. 2 Reduced ferredoxin + Acetyl-CoA + CO2 + 2 H+ <=> 2 Oxidized ferredoxin + Pyruvate + CoA (R01196, EC 1.2.7.11). Catalysed by 2-oxoglutarate/2-oxoacid ferredoxin oxidoreductase subunit alpha: C248_1322; 2-oxoglutarate/2-oxoacid ferredoxin oxidoreductase subunit beta: C248_1323.
2. Pyruvate <=> Phosphoenolpyruvate. Reaction R00199 or R00206. No gene is listed for this step.
3. Phosphoenolpyruvate <=> Oxaloacetate. Reaction R00345. No gene is listed for this step.
Alternative to steps 2-3: Pyruvate <=> Oxaloacetate. ATP + Pyruvate + HCO3- <=> ADP + Orthophosphate + Oxaloacetate (R00344, EC 6.4.1.1). Catalysed by pyruvate carboxylase: C248_1141.
4. Oxaloacetate <=> (S)-Malate. Reaction R00342. No gene is listed for this step.
5. (S)-Malate <=> Fumarate. (S)-Malate <=> Fumarate + H2O (R01082, EC 4.2.1.2). Catalysed by fumarate hydratase, class II: citG (C248_1894).
6. Fumarate <=> Succinate. Quinone + Succinate <=> Hydroquinone + Fumarate (R02164, EC 1.3.5.1). Catalysed by succinate dehydrogenase flavoprotein subunit: sdhA (C248_1177); succinate dehydrogenase iron-sulfur subunit: sdhB (C248_1178); succinate dehydrogenase cytochrome b subunit: sdhC (C248_1176).
7. Succinate <=> Succinyl-CoA. ATP + Succinate + CoA <=> ADP + Orthophosphate + Succinyl-CoA (R00405, EC 6.2.1.5). Catalysed by succinyl-CoA synthetase alpha subunit: C248_1277; succinyl-CoA synthetase beta subunit: C248_1276.
8. Succinyl-CoA <=> 2-Oxoglutarate. 2 Reduced ferredoxin + Succinyl-CoA + CO2 + 2 H+ <=> 2 Oxidized ferredoxin + 2-Oxoglutarate + CoA (R01197, EC 1.2.7.11, 1.2.7.3). Catalysed by 2-oxoglutarate/2-oxoacid ferredoxin oxidoreductase subunit alpha: C248_1322; 2-oxoglutarate/2-oxoacid ferredoxin oxidoreductase subunit beta: C248_1323.
9. 2-Oxoglutarate <=> Isocitrate. Isocitrate + NADP+ <=> 2-Oxoglutarate + CO2 + NADPH + H+ (R00267, EC 1.1.1.42). Catalysed by isocitrate dehydrogenase: citC (C248_1736).
10. Isocitrate <=> cis-Aconitate. Isocitrate <=> cis-Aconitate + H2O (R01900, EC 4.2.1.3). Catalysed by aconitate hydratase: citB (C248_1386).
11. cis-Aconitate <=> Citrate. Citrate <=> cis-Aconitate + H2O (R01325, EC 4.2.1.3). Catalysed by aconitate hydratase: citB.
12. Citrate <=> (3S)-Citryl-CoA. Reaction R01322. No gene is listed for this step.
13. (3S)-Citryl-CoA <=> Oxaloacetate + Acetyl-CoA. Reaction R00354. No gene is listed for this step.

Reaction sequence 6:
1. Nitrate <=> Nitrite. Nitrite + Acceptor + H2O <=> Nitrate + Reduced acceptor (R00798, EC 1.7.99.-). Catalysed by nitrate reductase / nitrite oxidoreductase, alpha subunit: narG (C248_2444); nitrate reductase / nitrite oxidoreductase, beta subunit: narH (C248_2443); nitrate reductase gamma subunit: narI (C248_2441).
2. Nitrite <=> Ammonia. Ammonia + 3 NAD+ + 2 H2O <=> Nitrite + 3 NADH + 3 H+ (R00787, EC 1.7.1.4). Catalysed by nitrite reductase [NAD(P)H] small subunit: nasE (C248_2446); nitrite reductase [NAD(P)H] large subunit: nasD (C248_2447). Alternatively: Ammonia + 3 NADP+ + 2 H2O <=> Nitrite + 3 NADPH + 3 H+ (R00789, EC 1.7.1.4). Catalysed by nitrite reductase [NAD(P)H] small subunit: nasE; nitrite reductase [NAD(P)H] large subunit: nasD.

Further reactions:
Acetyl-CoA <=> Malonyl-CoA. ATP + Acetyl-CoA + HCO3- <=> ADP + Orthophosphate + Malonyl-CoA (R00742, EC 6.4.1.2). Catalysed by acetyl-CoA carboxylase, biotin carboxylase subunit: accC (C248_1569), C248_1648; acetyl-CoA carboxylase carboxyl transferase subunit alpha: accA (C248_1741); acetyl-CoA carboxylase carboxyl transferase subunit beta: accD (C248_1742); acetyl-CoA carboxylase biotin carboxyl carrier protein: accB (C248_1570), C248_1649.
Propenoyl-CoA <=> Propanoyl-CoA. Propanoyl-CoA + NADP+ <=> Propenoyl-CoA + NADPH + H+ (R00919, EC 1.3.1.-). Catalysed by acrylyl-CoA reductase (NADPH): C248_2417.
(S)-3-Hydroxybutanoyl-CoA <=> Acetoacetyl-CoA. (S)-3-Hydroxybutanoyl-CoA + NAD+ <=> Acetoacetyl-CoA + NADH + H+ (R01975, EC 1.1.1.35). Catalysed by 3-hydroxyacyl-CoA dehydrogenase: fadB (C248_0216).
Acetoacetyl-CoA <=> Acetyl-CoA. 2 Acetyl-CoA <=> CoA + Acetoacetyl-CoA (R00238, EC 2.3.1.16, 2.3.1.9). Catalysed by acetyl-CoA C-acetyltransferase: thl (C248_0409), C248_0651; acetyl-CoA acyltransferase: fadA (C248_0215).
Catechol <=> 2-Hydroxymuconate semialdehyde. Catechol + Oxygen <=> 2-Hydroxymuconate semialdehyde (R00816, EC 1.13.11.2). Catalysed by catechol 2,3-dioxygenase: C248_1223, C248_2580.
2-Hydroxymuconate <=> gamma-Oxalocrotonate (R03966, EC 5.3.2.6). Catalysed by 4-oxalocrotonate tautomerase: C248_1401.
Acetaldehyde <=> Acetyl-CoA. Acetaldehyde + CoA + NAD+ <=> Acetyl-CoA + NADH + H+ (R00228, EC 1.2.1.10). Catalysed by acetaldehyde dehydrogenase / alcohol dehydrogenase: adhE (C248_0137).
4-Methylcatechol <=> 2-Hydroxy-5-methyl-cis,cis-muconic semialdehyde. 4-Methylcatechol + Oxygen <=> 2-Hydroxy-5-methyl-cis,cis-muconic semialdehyde (R05295, EC 1.13.11.2). Catalysed by catechol 2,3-dioxygenase: C248_1223, C248_2580.
2-Hydroxy-5-methyl-cis,cis-muconate <=> 2-Oxo-5-methyl-cis-muconate (R05389, EC 5.3.2.6). Catalysed by 4-oxalocrotonate tautomerase: C248_1401.
Oxaloacetate + Acetyl-CoA <=> Citrate. Citrate + CoA <=> Acetyl-CoA + H2O + Oxaloacetate (R00351, EC 2.3.3.1, 2.3.3.5). Catalysed by citrate synthase: citZ (C248_1737).
Isocitrate <=> Oxalosuccinate. Isocitrate + NADP+ <=> Oxalosuccinate + NADPH + H+ (R01899, EC 1.1.1.42). Catalysed by isocitrate dehydrogenase: citC.
Oxalosuccinate <=> 2-Oxoglutarate. Oxalosuccinate <=> 2-Oxoglutarate + CO2 (R00268, EC 1.1.1.42). Catalysed by isocitrate dehydrogenase: citC.
2-Oxoglutarate <=> L-Glutamate. L-Glutamate + NADP+ + H2O <=> 2-Oxoglutarate + Ammonia + NADPH + H+ (R00248, EC 1.4.1.13). Catalysed by glutamate synthase (NADPH) large chain: gltA (C248_0521); glutamate synthase (NADPH) small chain: gltB (C248_0522).
Glutaryl-CoA <=> Crotonoyl-CoA. Glutaryl-CoA + Electron-transferring flavoprotein <=> Crotonoyl-CoA + Reduced electron-transferring flavoprotein + CO2 (R02488, EC 1.3.8.6). Catalysed by glutaryl-CoA dehydrogenase: fadD (C248_0217).
Glycine <=> L-Serine. 5,10-Methylenetetrahydrofolate + Glycine + H2O <=> Tetrahydrofolate + L-Serine (R00945, EC 2.1.2.1). Catalysed by glycine hydroxymethyltransferase: glyA (C248_2127).
Hydroxypyruvate <=> D-Glycerate. D-Glycerate + NAD+ <=> Hydroxypyruvate + NADH + H+ (R01388, EC 1.1.1.26). Catalysed by glyoxylate reductase: C248_0929.
D-Glycerate <=> 2-Phospho-D-glycerate. D-Glycerate + ATP <=> 2-Phospho-D-glycerate + ADP (R08572, EC 2.7.1.165). Catalysed by glycerate 2-kinase: C248_0829, C248_2481.
2-Phospho-D-glycerate <=> Phosphoenolpyruvate. 2-Phospho-D-glycerate <=> Phosphoenolpyruvate + H2O (R00658, EC 4.2.1.11). Catalysed by enolase 1/2/3: eno (C248_0867).
3-Oxoadipyl-CoA <=> Succinyl-CoA. Succinyl-CoA + Acetyl-CoA <=> CoA + 3-Oxoadipyl-CoA (R00829, EC 2.3.1.16). Catalysed by acetyl-CoA acyltransferase: fadA.
Acetate <=> Acetyl-CoA. ATP + Acetate + CoA <=> AMP + Diphosphate + Acetyl-CoA (R00235, EC 6.2.1.1). Catalysed by acetyl-CoA synthetase: acsA (C248_1777), C248_2667.
Formate + Tetrahydrofolate <=> 10-Formyltetrahydrofolate. Tetrahydrofolate + Formate + ATP <=> ADP + Orthophosphate + 10-Formyltetrahydrofolate (R00943, EC 6.3.4.3). Catalysed by formate--tetrahydrofolate ligase: fhs (C248_1776).
10-Formyltetrahydrofolate <=> 5,10-Methenyltetrahydrofolate. 5,10-Methenyltetrahydrofolate + H2O <=> 10-Formyltetrahydrofolate + H+ (R01655, EC 3.5.4.9). Catalysed by methylenetetrahydrofolate dehydrogenase (NADP+) / methenyltetrahydrofolate cyclohydrolase: folD (C248_1088).
5,10-Methenyltetrahydrofolate <=> 5,10-Methylenetetrahydrofolate. 5,10-Methylenetetrahydrofolate + NADP+ <=> 5,10-Methenyltetrahydrofolate + NADPH (R01220, EC 1.5.1.5). Catalysed by methylenetetrahydrofolate dehydrogenase (NADP+) / methenyltetrahydrofolate cyclohydrolase: folD.
5,10-Methylenetetrahydrofolate <=> 5-Methyltetrahydrofolate. 5-Methyltetrahydrofolate + NAD+ <=> 5,10-Methylenetetrahydrofolate + NADH + H+ (R07168, EC 1.5.1.54). Catalysed by methionine synthase / methylenetetrahydrofolate reductase (NADH): C248_0413.
L-Aspartate <=> 4-Phospho-L-aspartate. ATP + L-Aspartate <=> ADP + 4-Phospho-L-aspartate (R00480, EC 2.7.2.4). Catalysed by aspartate kinase: C248_1361, lysC (C248_1432).
4-Phospho-L-aspartate <=> L-Aspartate 4-semialdehyde. L-Aspartate 4-semialdehyde + Orthophosphate + NADP+ <=> 4-Phospho-L-aspartate + NADPH + H+ (R02291, EC 1.2.1.11). Catalysed by aspartate-semialdehyde dehydrogenase: asd (C248_1433).
Ascorbate <=> L-Ascorbate 6-phosphate. Protein N(pi)-phospho-L-histidine + Ascorbate <=> Protein histidine + L-Ascorbate 6-phosphate (R07671, EC 2.7.1.194). Catalysed by ascorbate PTS system EIIA or EIIAB component: C248_0385; ascorbate PTS system EIIB component: C248_0384; ascorbate PTS system EIIC component: ulaA (C248_0383).
Oxaloacetate <=> Phosphoenolpyruvate. ATP + Oxaloacetate <=> ADP + Phosphoenolpyruvate + CO2 (R00341, EC 4.1.1.49). Catalysed by phosphoenolpyruvate carboxykinase (ATP): pckA (C248_1835).
Sulfite <=> Hydrogen sulfide. Hydrogen sulfide + 3 NADP+ + 3 H2O <=> Sulfite + 3 NADPH + 3 H+ (R00858, EC 1.8.1.2). Catalysed by sulfite reductase (NADPH) flavoprotein alpha-component: cysJ (C248_2683).
Nitrate <=> Nitrite. Nitrate + Hydroquinone <=> Nitrite + Quinone + H2O (R09497, EC 1.7.5.1). Catalysed by nitrate reductase / nitrite oxidoreductase, alpha subunit: narG; nitrate reductase / nitrite oxidoreductase, beta subunit: narH; nitrate reductase gamma subunit: narI.
Thiosulfate <=> Tetrathionate. 2 Thiosulfate + Decylubiquinone <=> Tetrathionate + Decylubiquinol (R07177, EC 1.8.5.2). Catalysed by thiosulfate dehydrogenase (quinone) large subunit: C248_0791.
(Z)-But-2-ene-1,2,3-tricarboxylate <=> (2S,3R)-3-Hydroxybutane-1,2,3-tricarboxylate. (2S,3R)-3-Hydroxybutane-1,2,3-tricarboxylate <=> (Z)-But-2-ene-1,2,3-tricarboxylate + H2O (R04425, EC 4.2.1.99). Catalysed by aconitate hydratase A / 2-methylisocitrate dehydratase: citB.
(S)-Malate <=> Oxaloacetate. (S)-Malate + Quinone <=> Oxaloacetate + Hydroquinone (R00361, EC 1.1.5.4). Catalysed by malate dehydrogenase (quinone): mqo1 (C248_2410), mqo2 (C248_2666).
Nitric oxide <=> Nitrous oxide. 2 Nitric oxide + 2 Ferrocytochrome c + 2 H+ <=> Nitrous oxide + 2 Ferricytochrome c + H2O (R00294, EC 1.7.2.5). Catalysed by nitric oxide reductase subunit B: C248_0252.
Acetaldehyde <=> Acetate. Acetaldehyde + NAD+ + H2O <=> Acetate + NADH + H+ (R00710, EC 1.2.1.3). Catalysed by aldehyde dehydrogenase (NAD+): C248_0156, C248_2136.
Glycolate <=> Glyoxylate. Glycolate + NAD+ <=> Glyoxylate + NADH + H+ (R00717, EC 1.1.1.26). Catalysed by glyoxylate reductase: C248_0929.
Pyruvate <=> Phosphoenolpyruvate. ATP + Pyruvate <=> ADP + Phosphoenolpyruvate (R00200, EC 2.7.1.40). Catalysed by pyruvate kinase: pyk (C248_1739).
Pyruvate <=> Acetyl-CoA. Pyruvate + CoA + NAD+ <=> Acetyl-CoA + CO2 + NADH + H+ (R00209, EC 1.2.1.104). Catalysed by pyruvate dehydrogenase E1 component subunit alpha: pdhA (C248_1120); pyruvate dehydrogenase E1 component subunit beta: pdhB (C248_1121); dihydrolipoyl dehydrogenase: pdhD (C248_1123), bfmBC (C248_1561); pyruvate dehydrogenase E2 component (dihydrolipoyllysine-residue acetyltransferase): pdhC (C248_1122).
Pyruvate <=> Acetyl-CoA. Acetyl-CoA + Formate <=> CoA + Pyruvate (R00212, EC 2.3.1.54). Catalysed by formate C-acetyltransferase: C248_0209.
L-Glutamate <=> L-Glutamine. 2 L-Glutamate + NADP+ <=> L-Glutamine + 2-Oxoglutarate + NADPH + H+ (R00114, EC 1.4.1.13). Catalysed by glutamate synthase (NADPH) large chain: gltA; glutamate synthase (NADPH) small chain: gltB.
L-Glutamate <=> 2-Oxoglutarate. L-Glutamate + NAD+ + H2O <=> 2-Oxoglutarate + Ammonia + NADH + H+ (R00243, EC 1.4.1.2). Catalysed by glutamate dehydrogenase: C248_0957.
2-Oxoglutarate <=> Succinyl-CoA. 2-Oxoglutarate + CoA + NAD+ <=> Succinyl-CoA + CO2 + NADH + H+ (R08549, EC 1.2.1.105). Catalysed by 2-oxoglutarate dehydrogenase E1 component: odhA (C248_1452); dihydrolipoyl dehydrogenase: pdhD, bfmBC; 2-oxoglutarate dehydrogenase E2 component (dihydrolipoamide succinyltransferase): odhB (C248_1451).
4-Aminobutanoate <=> Succinate semialdehyde. 4-Aminobutanoate + 2-Oxoglutarate <=> Succinate semialdehyde + L-Glutamate (R01648, EC 2.6.1.19). Catalysed by 4-aminobutyrate aminotransferase: C248_2663.
L-Glutamyl-tRNA(Glu) <=> (S)-4-Amino-5-oxopentanoate. L-Glutamyl-tRNA(Glu) + NADPH + H+ <=> (S)-4-Amino-5-oxopentanoate + tRNA(Glu) + NADP+ (R04109, EC 1.2.1.70). Catalysed by glutamyl-tRNA reductase: hemA (C248_1713).
(S)-4-Amino-5-oxopentanoate <=> 5-Aminolevulinate. 5-Aminolevulinate <=> (S)-4-Amino-5-oxopentanoate (R02272, EC 5.4.3.8). Catalysed by glutamate-1-semialdehyde 2,1-aminomutase: hemL (C248_1708), C248_1935.
5-Aminolevulinate <=> Porphobilinogen. 2 5-Aminolevulinate <=> Porphobilinogen + 2 H2O (R00036, EC 4.2.1.24). Catalysed by porphobilinogen synthase: hemB (C248_1709).
Porphobilinogen <=> Hydroxymethylbilane. 4 Porphobilinogen + H2O <=> Hydroxymethylbilane + 4 Ammonia (R00084, EC 2.5.1.61). Catalysed by hydroxymethylbilane synthase: hemC (C248_1711).
Hydroxymethylbilane <=> Uroporphyrinogen III. Hydroxymethylbilane <=> Uroporphyrinogen III + H2O (R03165, EC 4.2.1.75). Catalysed by uroporphyrinogen-III synthase: hemD (C248_1710).
Uroporphyrinogen III <=> Precorrin 2. 2 S-Adenosyl-L-methionine + Uroporphyrinogen III <=> 2 S-Adenosyl-L-homocysteine + Precorrin 2 (R03194, EC 2.1.1.107). Catalysed by uroporphyrin-III C-methyltransferase: C248_2445.
3-Phospho-D-glycerate <=> 3-Phosphonooxypyruvate. 3-Phospho-D-glycerate + NAD+ <=> 3-Phosphonooxypyruvate + NADH + H+ (R01513, EC 1.1.1.95). Catalysed by D-3-phosphoglycerate dehydrogenase / 2-oxoglutarate reductase: C248_1764.
D-Ribose 5-phosphate <=> 5-Phospho-alpha-D-ribose 1-diphosphate. ATP + D-Ribose 5-phosphate <=> AMP + 5-Phospho-alpha-D-ribose 1-diphosphate (R01049, EC 2.7.6.1). Catalysed by ribose-phosphate pyrophosphokinase: prs (C248_0555).
D-Lysine <=> 6-Amino-2-oxohexanoate. D-Lysine + 2-Oxo acid <=> 6-Amino-2-oxohexanoate + D-Amino acid (R02851, EC 2.6.1.21). Catalysed by D-alanine transaminase: dat (C248_1797).
L-Serine <=> O-Acetyl-L-serine. L-Serine + Acetyl-CoA <=> O-Acetyl-L-serine + CoA (R00586, EC 2.3.1.30). Catalysed by serine O-acetyltransferase: cysE (C248_0602).
Hydrogen sulfide + O-Acetyl-L-serine <=> Acetate + L-Cysteine. O-Acetyl-L-serine + Hydrogen sulfide <=> L-Cysteine + Acetate (R00897, EC 2.5.1.47). Catalysed by cysteine synthase: cysK (C248_0569).
L-Serine <=> 5,10-Methylenetetrahydromethanopterin. L-Serine + 5,6,7,8-Tetrahydromethanopterin <=> 5,10-Methylenetetrahydromethanopterin + Glycine + H2O (R09099, EC 2.1.2.1). Catalysed by glycine hydroxymethyltransferase: glyA.
2-Phospho-D-glycerate <=> 3-Phospho-D-glycerate (R01518, EC 5.4.2.11, 5.4.2.12). Catalysed by 2,3-bisphosphoglycerate-dependent phosphoglycerate mutase: C248_0431, C248_2462; 2,3-bisphosphoglycerate-independent phosphoglycerate mutase: pgm (C248_0866).
alpha-D-Glucose 6-phosphate <=> beta-D-Fructose 6-phosphate (R02740, EC 5.3.1.9). Catalysed by glucose-6-phosphate isomerase: C248_0963.
Formate <=> CO2. Formate + NAD+ <=> H+ + CO2 + NADH (R00519, EC 1.17.1.9). Catalysed by formate dehydrogenase: C248_0166; formate dehydrogenase major subunit: fdhG (C248_2351).
2,3-Dihydroxytoluene <=> 2-Hydroxy-6-keto-2,4-heptadienoate. 2,3-Dihydroxytoluene + Oxygen <=> 2-Hydroxy-6-keto-2,4-heptadienoate (R04089, EC 1.13.11.2). Catalysed by catechol 2,3-dioxygenase: C248_1223, C248_2580.
D-Gluconic acid <=> 6-Phospho-D-gluconate. ATP + D-Gluconic acid <=> ADP + 6-Phospho-D-gluconate (R01737, EC 2.7.1.12). Catalysed by gluconokinase: gntK (C248_2558).
L-Aspartate 4-semialdehyde <=> (2S,4S)-4-Hydroxy-2,3,4,5-tetrahydrodipicolinate. L-Aspartate 4-semialdehyde + Pyruvate <=> (2S,4S)-4-Hydroxy-2,3,4,5-tetrahydrodipicolinate + H2O (R10147, EC 4.3.3.7). Catalysed by 4-hydroxy-tetrahydrodipicolinate synthase: dapA (C248_1434).
3-Hydroxypimeloyl-CoA <=> 3-Oxopimeloyl-CoA. 3-Hydroxypimeloyl-CoA + NAD+ <=> 3-Oxopimeloyl-CoA + NADH + H+ (R05305, EC 1.1.1.35). Catalysed by 3-hydroxyacyl-CoA dehydrogenase: fadB.
3-Oxopimeloyl-CoA <=> Glutaryl-CoA. 3-Oxopimeloyl-CoA + CoA <=> Glutaryl-CoA + Acetyl-CoA (R05586, EC 2.3.1.16). Catalysed by acetyl-CoA acyltransferase: fadA.
Urea <=> HCO3- + Ammonia. Urea + 2 H2O <=> HCO3- + 2 Ammonia (R13420, EC 3.5.1.5). Catalysed by urease subunit alpha: ureC (C248_2329); urease subunit beta: ureB (C248_2328); urease subunit gamma: ureA (C248_2327).
Ammonia <=> L-Glutamine. ATP + L-Glutamate + Ammonia <=> ADP + Orthophosphate + L-Glutamine (R00253, EC 6.3.1.2). Catalysed by glutamine synthetase: glnA (C248_1343).
3'-Phosphoadenylyl sulfate <=> Adenylyl sulfate. 3'-Phosphoadenylyl sulfate + H2O <=> Adenylyl sulfate + Orthophosphate (R00508, EC 3.1.3.7). Catalysed by bifunctional oligoribonuclease and PAP phosphatase NrnA: C248_1745.
O-Succinyl-L-homoserine + Hydrogen sulfide <=> L-Homocysteine + Succinate (R01288, EC 2.5.1.48). Catalysed by cystathionine gamma-synthase: C248_0415.
Carbamoyl phosphate <=> Ammonia + CO2. ATP + Ammonia + HCO3- <=> ADP + Carbamoyl phosphate + H2O (R00150, EC 2.7.2.2). Catalysed by carbamate kinase: C248_1196, arcC (C248_2700).
D-Glucose 1-phosphate <=> UDP-glucose. UTP + D-Glucose 1-phosphate <=> Diphosphate + UDP-glucose (R00289, EC 2.7.7.9). Catalysed by UTP--glucose-1-phosphate uridylyltransferase: gtaB (C248_2551).
(R)-Lactate <=> Pyruvate. (R)-Lactate + NAD+ <=> Pyruvate + NADH + H+ (R00704, EC 1.1.1.28). Catalysed by D-lactate dehydrogenase: ddh (C248_2582), C248_2617.
Ethanol <=> Acetaldehyde. Ethanol + NAD+ <=> Acetaldehyde + NADH + H+ (R00754, EC 1.1.1.1). Catalysed by acetaldehyde dehydrogenase / alcohol dehydrogenase: adhE; alcohol dehydrogenase, propanol-preferring: adhA (C248_0689).
D-Fructose 1-phosphate <=> Glycerone phosphate. D-Fructose 1-phosphate <=> Glycerone phosphate + D-Glyceraldehyde (R02568, EC 4.1.2.13). Catalysed by fructose-bisphosphate aldolase, class I: fda; fructose-bisphosphate aldolase, class II: C248_2139.
alpha-D-Glucose <=> beta-D-Glucose (R01602, EC 5.1.3.3). Catalysed by aldose 1-epimerase: C248_2381.
beta-D-Glucose <=> beta-D-Glucose 6-phosphate. ATP + beta-D-Glucose <=> ADP + beta-D-Glucose 6-phosphate (R01600, EC 2.7.1.2). Catalysed by glucokinase: glkA (C248_1590).
alpha-D-Glucose <=> alpha-D-Glucose 6-phosphate. ATP + alpha-D-Glucose <=> ADP + alpha-D-Glucose 6-phosphate (R01786, EC 2.7.1.2). Catalysed by glucokinase: glkA.
D-Glucose 1-phosphate <=> alpha-D-Glucose 6-phosphate (R00959, EC 5.4.2.2). Catalysed by phosphoglucomutase: C248_2548.
Butanal <=> Butanoyl-CoA. Butanal + CoA + NAD+ <=> Butanoyl-CoA + NADH + H+ (R01172, EC 1.2.1.10). Catalysed by acetaldehyde dehydrogenase / alcohol dehydrogenase: adhE.
Benzoyl phosphate <=> Benzoate. Benzoyl phosphate + H2O <=> Benzoate + Orthophosphate (R01421, EC 3.6.1.7). Catalysed by acylphosphatase: C248_1444.
L-Homoserine <=> O-Phospho-L-homoserine. ATP + L-Homoserine <=> ADP + O-Phospho-L-homoserine (R01771, EC 2.7.1.39). Catalysed by homoserine kinase: thrB (C248_1365).
O-Phospho-L-homoserine <=> L-Threonine. O-Phospho-L-homoserine + H2O <=> L-Threonine + Orthophosphate (R01466, EC 4.2.3.1). Catalysed by threonine synthase: thrC (C248_1364).
L-Threonine <=> Glycine. L-Threonine <=> Glycine + Acetaldehyde (R00751, EC 4.1.2.48). Catalysed by threonine aldolase: C248_1354.
L-Homoserine <=> L-Aspartate 4-semialdehyde. L-Homoserine + NAD+ <=> L-Aspartate 4-semialdehyde + NADH + H+ (R01773, EC 1.1.1.3). Catalysed by homoserine dehydrogenase: C248_1363.
L-Homoserine <=> L-Aspartate 4-semialdehyde. L-Homoserine + NADP+ <=> L-Aspartate 4-semialdehyde + NADPH + H+ (R01775, EC 1.1.1.3). Catalysed by homoserine dehydrogenase: C248_1363.
L-Homoserine <=> O-Succinyl-L-homoserine. Succinyl-CoA + L-Homoserine <=> CoA + O-Succinyl-L-homoserine (R01777, EC 2.3.1.46). Catalysed by homoserine O-acetyltransferase/O-succinyltransferase: C248_0012.
(S)-Lactate <=> Pyruvate. (S)-Lactate + NAD+ <=> Pyruvate + NADH + H+ (R00703, EC 1.1.1.27). Catalysed by L-lactate dehydrogenase: ldh1 (C248_0226), ldh2 (C248_2661).
(S)-Lactate <=> (S)-Malate. (S)-Malate <=> (S)-Lactate + CO2 (R11074, EC 4.1.1.101). Catalysed by malolactic enzyme: C248_0858.
N-Succinyl-LL-2,6-diaminoheptanedioate <=> LL-2,6-Diaminoheptanedioate. N-Succinyl-LL-2,6-diaminoheptanedioate + H2O <=> Succinate + LL-2,6-Diaminoheptanedioate (R02734, EC 3.5.1.18). Catalysed by succinyl-diaminopimelate desuccinylase: C248_1798, C248_2029.
meso-2,6-Diaminoheptanedioate <=> L-Lysine. meso-2,6-Diaminoheptanedioate <=> L-Lysine + CO2 (R00451, EC 4.1.1.20). Catalysed by diaminopimelate decarboxylase: lysA (C248_1439).
D-Fructose <=> D-Fructose 1-phosphate. Protein N(pi)-phospho-L-histidine + D-Fructose <=> Protein histidine + D-Fructose 1-phosphate (R03232, EC 2.7.1.202). Catalysed by fructose PTS system EIIBC or EIIC component: fruA (C248_0784).
7-Methyl-3-oxo-6-octenoyl-CoA <=> 5-Methylhex-4-enoyl-CoA + Acetyl-CoA. 7-Methyl-3-oxo-6-octenoyl-CoA + CoA <=> 5-Methylhex-4-enoyl-CoA + Acetyl-CoA (R08091, EC 2.3.1.16). Catalysed by acetyl-CoA acyltransferase: fadA.
5-Methyl-3-oxo-4-hexenoyl-CoA <=> 3-Methylcrotonyl-CoA. 5-Methyl-3-oxo-4-hexenoyl-CoA + CoA <=> 3-Methylcrotonyl-CoA + Acetyl-CoA (R08095, EC 2.3.1.16). Catalysed by acetyl-CoA acyltransferase: fadA.
2,3,4,5-Tetrahydrodipicolinate <=> (2S,4S)-4-Hydroxy-2,3,4,5-tetrahydrodipicolinate. 2,3,4,5-Tetrahydrodipicolinate + NAD+ + H2O <=> (2S,4S)-4-Hydroxy-2,3,4,5-tetrahydrodipicolinate + NADH + H+ (R04198, EC 1.17.1.8). Catalysed by 4-hydroxy-tetrahydrodipicolinate reductase: dapB (C248_1435).
2,3,4,5-Tetrahydrodipicolinate <=> (2S,4S)-4-Hydroxy-2,3,4,5-tetrahydrodipicolinate. 2,3,4,5-Tetrahydrodipicolinate + NADP+ + H2O <=> (2S,4S)-4-Hydroxy-2,3,4,5-tetrahydrodipicolinate + NADPH + H+ (R04199, EC 1.17.1.8). Catalysed by 4-hydroxy-tetrahydrodipicolinate reductase: dapB.
3-Sulfocatechol <=> 2-Hydroxymuconate. 3-Sulfocatechol + Oxygen + H2O <=> 2-Hydroxymuconate + Sulfite (R07795, EC 1.13.11.2). Catalysed by catechol 2,3-dioxygenase: C248_1223, C248_2580.
Chloroacetaldehyde <=> Chloroacetic acid. Chloroacetaldehyde + NAD+ + H2O <=> Chloroacetic acid + NADH + H+ (R05286, EC 1.2.1.3). Catalysed by aldehyde dehydrogenase (NAD+): C248_0156, C248_2136.
trans-3-Chloro-2-propene-1-ol <=> trans-3-Chloroallyl aldehyde. trans-3-Chloro-2-propene-1-ol + NAD+ <=> trans-3-Chloroallyl aldehyde + NADH + H+ (R05233, EC 1.1.1.1). Catalysed by acetaldehyde dehydrogenase / alcohol dehydrogenase: adhE; alcohol dehydrogenase, propanol-preferring: adhA.
trans-3-Chloroallyl aldehyde <=> trans-3-Chloroacrylic acid. trans-3-Chloroallyl aldehyde + H2O <=> trans-3-Chloroacrylic acid + 2 H+ (R05237, EC 1.2.1.3). Catalysed by aldehyde dehydrogenase (NAD+): C248_0156, C248_2136.
cis-3-Chloro-2-propene-1-ol <=> cis-3-Chloroallyl aldehyde. cis-3-Chloro-2-propene-1-ol + NAD+ <=> cis-3-Chloroallyl aldehyde + NADH + H+ (R05234, EC 1.1.1.1). Catalysed by acetaldehyde dehydrogenase / alcohol dehydrogenase: adhE; alcohol dehydrogenase, propanol-preferring: adhA.
cis-3-Chloroallyl aldehyde <=> cis-3-Chloroacrylic acid. cis-3-Chloroallyl aldehyde + H2O <=> cis-3-Chloroacrylic acid + 2 H+ (R05238, EC 1.2.1.3). Catalysed by aldehyde dehydrogenase (NAD+): C248_0156, C248_2136.
3-Vinylcatechol <=> 2-Hydroxy-6-oxoocta-2,4,7-trienoate. 3-Vinylcatechol + Oxygen <=> 2-Hydroxy-6-oxoocta-2,4,7-trienoate (R05404, EC 1.13.11.2). Catalysed by catechol 2,3-dioxygenase: C248_1223, C248_2580.
Benzoylacetyl-CoA <=> Benzoyl-CoA. Benzoylacetyl-CoA + CoA <=> Benzoyl-CoA + Acetyl-CoA (R05506, EC 2.3.1.16). Catalysed by acetyl-CoA acyltransferase: fadA.
4-Chlorocatechol <=> 5-Chloro-2-hydroxymuconic semialdehyde. 4-Chlorocatechol + Oxygen <=> 5-Chloro-2-hydroxymuconic semialdehyde (R05406, EC 1.13.11.2). Catalysed by catechol 2,3-dioxygenase: C248_1223, C248_2580.
Lactoyl-CoA <=> (S)-Lactate. Lactoyl-CoA + Acetate <=> (S)-Lactate + Acetyl-CoA (R05508, EC 2.8.3.1). Catalysed by propionate CoA-transferase: C248_0219.
1-Hydroxymethylnaphthalene <=> 1-Naphthaldehyde. 1-Hydroxymethylnaphthalene + NAD+ <=> 1-Naphthaldehyde + NADH + H+ (R06917, EC 1.1.1.1). Catalysed by acetaldehyde dehydrogenase / alcohol dehydrogenase: adhE; alcohol dehydrogenase, propanol-preferring: adhA.
(2-Naphthyl)methanol <=> 2-Naphthaldehyde. (2-Naphthyl)methanol + NAD+ <=> 2-Naphthaldehyde + NADH + H+ (R06927, EC 1.1.1.1). Catalysed by acetaldehyde dehydrogenase / alcohol dehydrogenase: adhE; alcohol dehydrogenase, propanol-preferring: adhA.
(R)-Lactate <=> Methylglyoxal. (R)-Lactate <=> Methylglyoxal + H2O (R09796, EC 4.2.1.130). Catalysed by D-lactate dehydratase / protein deglycase: C248_0626.
Methanesulfonic acid <=> Sulfite. Methanesulfonic acid + Reduced FMN + Oxygen <=> FMN + Sulfite + H2O + Formaldehyde (R10206, EC 1.14.14.34, 1.14.14.5). Catalysed by FMN reductase: C248_0394.
3,24-Dioxocholest-4-en-26-oyl-CoA <=> 3-Oxochol-4-en-24-oyl-CoA. 3,24-Dioxocholest-4-en-26-oyl-CoA + CoA <=> 3-Oxochol-4-en-24-oyl-CoA + Propanoyl-CoA (R13467, EC 2.3.1.16). Catalysed by acetyl-CoA acyltransferase: fadA.
3,22-Dioxochol-4-en-24-oyl-CoA <=> 3-Oxopregnene-20-carboxyl-CoA. 3,22-Dioxochol-4-en-24-oyl-CoA + CoA <=> 3-Oxopregnene-20-carboxyl-CoA + Acetyl-CoA (R13471, EC 2.3.1.16). Catalysed by acetyl-CoA acyltransferase: fadA.
3-[(3aS,4S,5R,7aS)-5-Hydroxy-7a-methyl-1-oxooctahydro-1H-inden-4-yl]-3-oxopropanoyl-CoA <=> (3aS,4S,5R,7aS)-5-Hydroxy-7a-methyl-1-oxooctahydro-1H-indene-4-carboxyl-CoA + Acetyl-CoA. 3-[(3aS,4S,5R,7aS)-5-Hydroxy-7a-methyl-1-oxooctahydro-1H-inden-4-yl]-3-oxopropanoyl-CoA + CoA <=> (3aS,4S,5R,7aS)-5-Hydroxy-7a-methyl-1-oxooctahydro-1H-indene-4-carboxyl-CoA + Acetyl-CoA (R13479, EC 2.3.1.16). Catalysed by acetyl-CoA acyltransferase: fadA.
9-Carboxy-6-methyl-3,7-dioxononanoyl-CoA <=> 7-Carboxy-4-methyl-5-oxoheptanoyl-CoA. 9-Carboxy-6-methyl-3,7-dioxononanoyl-CoA + CoA <=> 7-Carboxy-4-methyl-5-oxoheptanoyl-CoA + Acetyl-CoA (R13483, EC 2.3.1.16). Catalysed by acetyl-CoA acyltransferase: fadA.

The pathway described above: Microbial metabolism in diverse environments - Staphylococcus aureus 08BA02176 (LA-MRSA)
KEGG pathway saub01120
Class: Pathway map

Modules complete in this genome:
Formaldehyde assimilation, ribulose monophosphate pathway (M00345)
Pentose phosphate pathway (Pentose phosphate cycle) (M00004)
Pentose phosphate pathway, oxidative phase, glucose-6P => ribulose-5P (M00006)
Pentose phosphate pathway, non-oxidative phase, fructose-6P => ribose-5P (M00007)
Phosphate acetyltransferase-acetate kinase pathway, acetyl-CoA => acetate (M00579)
Pentose phosphate pathway, archaea, fructose-6P => ribose-5P (M00580)
